# Nucleotide metabolism - Corynebacterium appendicis
KEGG pathway capp01232
Organism: Corynebacterium appendicis (Prokaryotes > Bacteria > Actinomycetota > Corynebacterium)
Projected from a reference pathway through KEGG orthologs, so not all of it need apply to this organism.
Class: Pathway map

[Deoxyribonucleotide biosynthesis, ADP/GDP/CDP/UDP => dATP/dGTP/dCTP/dUTP (module M00053, complete in this genome)]
Step 1: ADP => dADP. dADP + Thioredoxin disulfide + H2O <=> Thioredoxin + ADP (R02017, EC 1.17.4.1). Catalysed by ribonucleoside-diphosphate reductase alpha chain: nrdE2 (CAPP_09325); ribonucleoside-diphosphate reductase beta chain: nrdF2 (CAPP_09320).
Step 2: dADP <=> dATP. ATP + dADP <=> ADP + dATP (R01137, EC 2.7.4.6). Catalysed by nucleoside-diphosphate kinase: ndk (CAPP_08875).
Step 3: New starting compound: GDP => dGDP. dGDP + Thioredoxin disulfide + H2O <=> GDP + Thioredoxin (R02019, EC 1.17.4.1). Catalysed by ribonucleoside-diphosphate reductase alpha chain: nrdE2; ribonucleoside-diphosphate reductase beta chain: nrdF2.
Step 4: dGDP <=> dGTP. ATP + dGDP <=> ADP + dGTP (R01857, EC 2.7.4.6). Catalysed by nucleoside-diphosphate kinase: ndk.
Step 5: New starting compound: CDP => dCDP. dCDP + Thioredoxin disulfide + H2O <=> Thioredoxin + CDP (R02024, EC 1.17.4.1). Catalysed by ribonucleoside-diphosphate reductase alpha chain: nrdE2; ribonucleoside-diphosphate reductase beta chain: nrdF2.
Step 6: dCDP <=> dCTP. ATP + dCDP <=> ADP + dCTP (R02326, EC 2.7.4.6). Catalysed by nucleoside-diphosphate kinase: ndk.
Step 7: New starting compound: UDP <=> dUDP. dUDP + Thioredoxin disulfide + H2O <=> Thioredoxin + UDP (R02018, EC 1.17.4.1). Catalysed by ribonucleoside-diphosphate reductase alpha chain: nrdE2; ribonucleoside-diphosphate reductase beta chain: nrdF2.
Step 8: dUDP <=> dUTP. ATP + dUDP <=> ADP + dUTP (R02331, EC 2.7.4.6). Catalysed by nucleoside-diphosphate kinase: ndk.

[Pyrimidine deoxyribonucleotide biosynthesis, UDP => dTTP (module M00938, complete in this genome)]
Step 1: UDP <=> dUDP. Reaction R02018 (nrdE2, nrdF2), as in step 7 of module M00053.
Step 2: dUDP <=> dUTP. Reaction R02331 (ndk), as in step 8 of module M00053.
Step 3: dUTP => dUMP. dUTP + H2O <=> dUMP + Diphosphate (R02100, EC 3.6.1.23). Catalysed by dUTP diphosphatase: dut (CAPP_06890).
Step 4: dUMP => dTMP. dUMP + 5,10-Methylenetetrahydrofolate <=> Dihydrofolate + dTMP (R02101, EC 2.1.1.45). Catalysed by thymidylate synthase: thyA (CAPP_03350). Alternatively: 5,10-Methylenetetrahydrofolate + dUMP + NADPH + H+ <=> Tetrahydrofolate + dTMP + NADP+ (R06613, EC 2.1.1.148). Catalysed by thymidylate synthase (FAD): thyX (CAPP_07175).
Step 5: dTMP => dTDP. ATP + dTMP <=> ADP + dTDP (R02094, EC 2.7.4.9). Catalysed by dTMP kinase: tmk (CAPP_02520).
Step 6: dTDP <=> dTTP. ATP + dTDP <=> ADP + dTTP (R02093, EC 2.7.4.6). Catalysed by nucleoside-diphosphate kinase: ndk.

[Guanine ribonucleotide biosynthesis, IMP => GDP,GTP (module M00050, complete in this genome)]
Step 1: IMP => Xanthosine 5'-phosphate. IMP + NAD+ + H2O <=> Xanthosine 5'-phosphate + NADH + H+ (R01130, EC 1.1.1.205). Catalysed by IMP dehydrogenase: guaB (CAPP_01935), CAPP_01940.
Step 2: Xanthosine 5'-phosphate => GMP. ATP + Xanthosine 5'-phosphate + Ammonia <=> AMP + Diphosphate + GMP (R01230, EC 6.3.5.2). Catalysed by GMP synthase (glutamine-hydrolysing): guaA1 (CAPP_01945), guaA2 (CAPP_06155). Alternatively: ATP + Xanthosine 5'-phosphate + L-Glutamine + H2O <=> AMP + Diphosphate + GMP + L-Glutamate (R01231, EC 6.3.5.2). Catalysed by GMP synthase (glutamine-hydrolysing): guaA1, guaA2.
Step 3: GMP <=> GDP. ATP + GMP <=> ADP + GDP (R00332, EC 2.7.4.8). Catalysed by guanylate kinase: gmk (CAPP_06435).
Step 4: GDP <=> GTP. ATP + GDP <=> ADP + GTP (R00330, EC 2.7.4.6). Catalysed by nucleoside-diphosphate kinase: ndk.

[Adenine ribonucleotide biosynthesis, IMP => ADP,ATP (module M00049, complete in this genome)]
Step 1: IMP => N6-(1,2-Dicarboxyethyl)-AMP. GTP + IMP + L-Aspartate <=> GDP + Orthophosphate + N6-(1,2-Dicarboxyethyl)-AMP (R01135, EC 6.3.4.4). Catalysed by adenylosuccinate synthase: purA (CAPP_10140).
Step 2: N6-(1,2-Dicarboxyethyl)-AMP => AMP. N6-(1,2-Dicarboxyethyl)-AMP <=> Fumarate + AMP (R01083, EC 4.3.2.2). Catalysed by adenylosuccinate lyase: purB (CAPP_09665).
Step 3: AMP <=> ADP. ATP + AMP <=> 2 ADP (R00127, EC 2.7.4.3). Catalysed by adenylate kinase: adk (CAPP_01735).
Step 4: ADP <=> ATP. ATP + NDP <=> ADP + Nucleoside triphosphate (R00331, EC 2.7.4.6). Catalysed by nucleoside-diphosphate kinase: ndk.

[Adenine ribonucleotide degradation, AMP => Urate (module M00958, partly present)]
Step 1: AMP => IMP. Reaction R00181. No gene is listed for this step.
Step 2: IMP => Inosine. IMP + H2O <=> Inosine + Orthophosphate (R01126, EC 3.1.3.5). Catalysed by 5'-nucleotidase: yhcR (CAPP_04350); 5'-nucleotidase: nagD (CAPP_01615).
Step 3: From the substrate of step 1: AMP => Adenosine. AMP + H2O <=> Adenosine + Orthophosphate (R00183, EC 3.1.3.5). Catalysed by 5'-nucleotidase: yhcR; 5'-nucleotidase: nagD.
Step 4: Adenosine => Inosine. Adenosine + H2O <=> Inosine + Ammonia (R01560, EC 3.5.4.4). Catalysed by purine-nucleoside/S-methyl-5'-thioadenosine phosphorylase / adenosine deaminase: yfiH (CAPP_07880).
Step 5: Inosine <=> Hypoxanthine. Inosine + Orthophosphate <=> Hypoxanthine + alpha-D-Ribose 1-phosphate (R01863, EC 2.4.2.1). Catalysed by purine-nucleoside/S-methyl-5'-thioadenosine phosphorylase / adenosine deaminase: yfiH.
Step 6: Hypoxanthine => Xanthine. Reaction R01768 or R01769. No gene is listed for this step.
Step 7: Xanthine => Urate. Reaction R02103 or R02107. No gene is listed for this step.

[Pyrimidine ribonucleotide biosynthesis, UMP => UDP/UTP,CDP/CTP (module M00052, partly present)]
Step 1: UMP <=> UDP. ATP + UMP <=> ADP + UDP (R00158, EC 2.7.4.22). Catalysed by uridylate kinase: pyrH (CAPP_07425).
Step 2: UDP <=> UTP. ATP + UDP <=> ADP + UTP (R00156, EC 2.7.4.6). Catalysed by nucleoside-diphosphate kinase: ndk.
Step 3: UTP => CTP. Reaction R00571 or R00573. No gene is listed for this step.
Step 4: CTP <=> CDP. ATP + CDP <=> ADP + CTP (R00570, EC 2.7.4.6). Catalysed by nucleoside-diphosphate kinase: ndk.

[Guanine ribonucleotide degradation, GMP => Urate (module M00959, partly present)]
Step 1: GMP => Guanosine. GMP + H2O <=> Guanosine + Orthophosphate (R01227, EC 3.1.3.5). Catalysed by 5'-nucleotidase: yhcR; 5'-nucleotidase: nagD.
Step 2: Guanosine <=> Guanine. Guanosine + Orthophosphate <=> Guanine + alpha-D-Ribose 1-phosphate (R02147, EC 2.4.2.1). Catalysed by purine-nucleoside/S-methyl-5'-thioadenosine phosphorylase / adenosine deaminase: yfiH.
Step 3: Guanine => Xanthine. Guanine + H2O <=> Xanthine + Ammonia (R01676, EC 3.5.4.3). Catalysed by guanine deaminase: guaD1 (CAPP_01670).
Step 4: Xanthine => Urate. Reaction R02103 or R02107. No gene is listed for this step.

[Further reactions]
AMP => Adenine. AMP + H2O <=> Adenine + D-Ribose 5-phosphate (R00182, EC 3.2.2.4). Catalysed by AMP nucleosidase: amn (CAPP_00275).
Adenine <=> AMP. AMP + Diphosphate <=> Adenine + 5-Phospho-alpha-D-ribose 1-diphosphate (R00190, EC 2.4.2.7). Catalysed by adenine phosphoribosyltransferase: apt (CAPP_06665).
Hypoxanthine => IMP. IMP + Diphosphate <=> Hypoxanthine + 5-Phospho-alpha-D-ribose 1-diphosphate (R01132, EC 2.4.2.8). Catalysed by hypoxanthine phosphoribosyltransferase: hpt (CAPP_09890).
dGTP => Deoxyguanosine. dGTP + H2O <=> Deoxyguanosine + Triphosphate (R01856, EC 3.1.5.1). Catalysed by dGTPase: dgt (CAPP_08445).
dGMP => Deoxyguanosine. dGMP + H2O <=> Deoxyguanosine + Orthophosphate (R01968, EC 3.1.3.5). Catalysed by 5'-nucleotidase: yhcR; 5'-nucleotidase: nagD.
Guanine => GMP. GMP + Diphosphate <=> Guanine + 5-Phospho-alpha-D-ribose 1-diphosphate (R01229, EC 2.4.2.8). Catalysed by hypoxanthine phosphoribosyltransferase: hpt.
dGMP <=> dGDP. ATP + dGMP <=> ADP + dGDP (R02090, EC 2.7.4.8). Catalysed by guanylate kinase: gmk.
Uracil => UMP. UMP + Diphosphate <=> Uracil + 5-Phospho-alpha-D-ribose 1-diphosphate (R00966, EC 2.4.2.9). Catalysed by uracil phosphoribosyltransferase: upp (CAPP_02140); pyrimidine operon attenuation protein / uracil phosphoribosyltransferase: pyrR (CAPP_06470).
UMP => Uridine. UMP + H2O <=> Uridine + Orthophosphate (R00963, EC 3.1.3.5). Catalysed by 5'-nucleotidase: yhcR; 5'-nucleotidase: nagD.
CMP => Cytidine. CMP + H2O <=> Cytidine + Orthophosphate (R00511, EC 3.1.3.5). Catalysed by 5'-nucleotidase: yhcR; 5'-nucleotidase: nagD.
CMP <=> CDP. ATP + CMP <=> ADP + CDP (R00512, EC 2.7.4.25). Catalysed by CMP/dCMP kinase: cmk (CAPP_05785).
dUMP => dUDP. ATP + dUMP <=> ADP + dUDP (R02098, EC 2.7.4.9). Catalysed by dTMP kinase: tmk.
dUMP => Deoxyuridine. dUMP + H2O <=> Deoxyuridine + Orthophosphate (R02102, EC 3.1.3.5). Catalysed by 5'-nucleotidase: yhcR; 5'-nucleotidase: nagD.
dCMP => Deoxycytidine. dCMP + H2O <=> Deoxycytidine + Orthophosphate (R01664, EC 3.1.3.5). Catalysed by 5'-nucleotidase: yhcR; 5'-nucleotidase: nagD.
dCMP <=> dCDP. ATP + dCMP <=> ADP + dCDP (R01665, EC 2.7.4.25). Catalysed by CMP/dCMP kinase: cmk.
dCTP => dUTP. dCTP + H2O <=> dUTP + Ammonia (R02325, EC 3.5.4.13). Catalysed by dCTP deaminase: dcd (CAPP_10410).
dTMP => Thymidine. dTMP + H2O <=> Thymidine + Orthophosphate (R01569, EC 3.1.3.5). Catalysed by 5'-nucleotidase: yhcR; 5'-nucleotidase: nagD.
dTTP => dTMP. dTTP + H2O <=> dTMP + Diphosphate (R11323, EC 3.6.1.-). Catalysed by nucleoside triphosphate pyrophosphatase: yceF (CAPP_02255).
Inosine => Hypoxanthine. Inosine + H2O <=> Hypoxanthine + D-Ribose (R01770, EC 3.2.2.1). Catalysed by purine nucleosidase: rihA1 (CAPP_04565).
Adenosine => Adenine. Adenosine + H2O <=> Adenine + D-Ribose (R01245, EC 3.2.2.1). Catalysed by purine nucleosidase: rihA1.
Adenosine <=> Adenine. Adenosine + Orthophosphate <=> Adenine + alpha-D-Ribose 1-phosphate (R01561, EC 2.4.2.1). Catalysed by purine-nucleoside/S-methyl-5'-thioadenosine phosphorylase / adenosine deaminase: yfiH.
Xanthine => Xanthosine 5'-phosphate. Xanthosine 5'-phosphate + Diphosphate <=> Xanthine + 5-Phospho-alpha-D-ribose 1-diphosphate (R02142, EC 2.4.2.8). Catalysed by hypoxanthine phosphoribosyltransferase: hpt.
Xanthosine 5'-phosphate => Xanthosine. Xanthosine 5'-phosphate + H2O <=> Xanthosine + Orthophosphate (R02719, EC 3.1.3.5). Catalysed by 5'-nucleotidase: yhcR; 5'-nucleotidase: nagD.
Xanthosine => Xanthine. Xanthosine + H2O <=> Xanthine + D-Ribose (R02143, EC 3.2.2.1). Catalysed by purine nucleosidase: rihA1.
UTP => UMP. UTP + H2O <=> UMP + Diphosphate (R00662, EC 3.6.1.-). Catalysed by nucleoside triphosphate pyrophosphatase: yceF.
CTP => CMP. CTP + H2O <=> CMP + Diphosphate (R00515, EC 3.6.1.-). Catalysed by nucleoside triphosphate pyrophosphatase: yceF.
Guanosine => Guanine. Guanosine + H2O <=> Guanine + D-Ribose (R01677, EC 3.2.2.1). Catalysed by purine nucleosidase: rihA1.
XTP => Xanthosine 5'-phosphate. XTP + H2O <=> Xanthosine 5'-phosphate + Diphosphate (R02720, EC 3.6.1.66). Catalysed by XTP/dITP diphosphohydrolase: CAPP_09250.
dIDP <=> dITP. ATP + dIDP <=> ADP + dITP (R03530, EC 2.7.4.6). Catalysed by nucleoside-diphosphate kinase: ndk.
dITP => 2'-Deoxyinosine 5'-phosphate. dITP + H2O <=> 2'-Deoxyinosine 5'-phosphate + Diphosphate (R03531, EC 3.6.1.66). Catalysed by XTP/dITP diphosphohydrolase: CAPP_09250.
2'-Deoxyinosine 5'-phosphate => Deoxyinosine. 2'-Deoxyinosine 5'-phosphate + H2O <=> Deoxyinosine + Orthophosphate (R12958, EC 3.1.3.5). Catalysed by 5'-nucleotidase: yhcR; 5'-nucleotidase: nagD.
IDP <=> ITP. ATP + IDP <=> ADP + ITP (R00722, EC 2.7.4.6). Catalysed by nucleoside-diphosphate kinase: ndk.
dAMP <=> dADP. ATP + dAMP <=> ADP + dADP (R01547, EC 2.7.4.3). Catalysed by adenylate kinase: adk.
dAMP => Deoxyadenosine. dAMP + H2O <=> Deoxyadenosine + Orthophosphate (R02088, EC 3.1.3.5). Catalysed by 5'-nucleotidase: yhcR; 5'-nucleotidase: nagD.

[Modules complete in this genome]
Adenine ribonucleotide biosynthesis, IMP => ADP,ATP (M00049)
Guanine ribonucleotide biosynthesis, IMP => GDP,GTP (M00050)
Deoxyribonucleotide biosynthesis, ADP/GDP/CDP/UDP => dATP/dGTP/dCTP/dUTP (M00053)
Pyrimidine deoxyribonucleotide biosynthesis, UDP => dTTP (M00938)
